Pathway: Degradation of aromatic compounds - Staphylococcus hominis
KEGG pathway shom01220
Organism: Staphylococcus hominis (Prokaryotes > Bacteria > Bacilli > Staphylococcus)
Genes are placed on KEGG's reference pathway by orthology. The organism may not use every step.
Class: Pathway map

Microorganisms are known to be capable of degrading diverse chemical substances including man-made chemicals in the environment that are mostly aromatic compounds. This diagram illustrates combination patterns of reaction modules for biodegradation of aromatic compounds, consisting of three main types of ring dihydroxylation modules, followed by meta- or ortho-cleavage modules, together with an optional preprocessing module for converting methyl group to carboxyl group on the aromatic ring.

## Reactions
- Catechol => 2-Hydroxymuconate semialdehyde. Catechol + Oxygen <=> 2-Hydroxymuconate semialdehyde (R00816, EC 1.13.11.2). Catalysed by catechol 2,3-dioxygenase: EGX58_00810, EGX58_06310.
- 2-Hydroxymuconate <=> gamma-Oxalocrotonate (R03966, EC 5.3.2.6). Catalysed by 4-oxalocrotonate tautomerase: EGX58_11040.
- 2-Hydroxy-2,4-pentadienoate => 4-Hydroxy-2-oxopentanoate. 2-Hydroxy-2,4-pentadienoate + H2O <=> 4-Hydroxy-2-oxopentanoate (R02601, EC 4.2.1.80). Catalysed by 2-keto-4-pentenoate hydratase: EGX58_04180.
- 4-Methylcatechol => 2-Hydroxy-5-methyl-cis,cis-muconic semialdehyde. 4-Methylcatechol + Oxygen <=> 2-Hydroxy-5-methyl-cis,cis-muconic semialdehyde (R05295, EC 1.13.11.2). Catalysed by catechol 2,3-dioxygenase: EGX58_00810, EGX58_06310.
- 2-Hydroxy-5-methyl-cis,cis-muconate <=> 2-Oxo-5-methyl-cis-muconate (R05389, EC 5.3.2.6). Catalysed by 4-oxalocrotonate tautomerase: EGX58_11040.
- 2,3-Dihydroxytoluene => 2-Hydroxy-6-keto-2,4-heptadienoate. 2,3-Dihydroxytoluene + Oxygen <=> 2-Hydroxy-6-keto-2,4-heptadienoate (R04089, EC 1.13.11.2). Catalysed by catechol 2,3-dioxygenase: EGX58_00810, EGX58_06310.
- 3-Vinylcatechol => 2-Hydroxy-6-oxoocta-2,4,7-trienoate. 3-Vinylcatechol + Oxygen <=> 2-Hydroxy-6-oxoocta-2,4,7-trienoate (R05404, EC 1.13.11.2). Catalysed by catechol 2,3-dioxygenase: EGX58_00810, EGX58_06310.
- 1-Hydroxymethylnaphthalene => 1-Naphthaldehyde. 1-Hydroxymethylnaphthalene + NAD+ <=> 1-Naphthaldehyde + NADH + H+ (R06917, EC 1.1.1.1). Catalysed by S-(hydroxymethyl)glutathione dehydrogenase / alcohol dehydrogenase: EGX58_04730.
- (2-Naphthyl)methanol => 2-Naphthaldehyde. (2-Naphthyl)methanol + NAD+ <=> 2-Naphthaldehyde + NADH + H+ (R06927, EC 1.1.1.1). Catalysed by S-(hydroxymethyl)glutathione dehydrogenase / alcohol dehydrogenase: EGX58_04730.
